One subsystem of Path2Models BMID000000142334, a genome-scale metabolic model of Shigella flexneri serotype X (strain 2002017): 10 reactions and 11 genes.
The model assigns no subsystems; reactions are grouped by the KEGG pathway of their KEGG reaction, so a group may be only a fragment of its pathway. Arrows are two-way because the pipeline did not curate directions.

1. R07765, EC 1.3.1.93
   H(+) + NADH(2-) + (2E)-Octadecenoyl-[acp] <-> Octadecanoyl-[acyl-carrier protein] + NAD(+)  (intracellular)
   Genes: SFxv_1465

2. R07764, EC 4.2.1.134
   H2O + (2E)-Octadecenoyl-[acp] <-> 3-Hydroxyoctadecanoyl-[acp]  (intracellular)
   Genes: SFxv_0180

3. R07763, EC 1.1.1.100
   H(+) + 3-Oxostearoyl-[acp] + NADPH <-> 3-Hydroxyoctadecanoyl-[acp] + NADP(+)  (intracellular)
   Genes: SFxv_1249

4. R07759, EC 1.1.1.-, 1.1.1.211, 1.1.1.330
   H(+) + 3-oxooctadecanoyl-CoA(4-) + NADPH <-> 3-hydroxyoctadecanoyl-CoA(4-) + NADP(+)  (intracellular)
   Genes: SFxv_1249

5. R07762, EC 2.3.1.179, 2.3.1.199, 2.3.1.41
   CO(2) + 3-Oxostearoyl-[acp] + holo-[acyl-carrier protein] <-> carboxyacetyl-[acyl-carrier protein] + palmitoyl-[acyl-carrier protein]  (intracellular)
   Genes: SFxv_1251 or SFxv_2644

6. R07951, EC 4.2.1.-
   H2O + (2E,6Z,9Z,12Z,15Z,18Z)-Tetracosahexa-2,6,9,12,15,18-enoyl-CoA <-> (6Z,9Z,12Z,15Z,18Z)-3-Hydroxytetracosapenta-6,9,12,15,18-enoyl-CoA  (intracellular)
   Genes: SFxv_2664 or SFxv_4275

7. Palmitoyl-CoA hydrolase, EC 3.1.2.2, 3.1.2.22
   H2O + palmitoyl-CoA <-> H(+) + palmitate + CoA  (intracellular)
   Genes: SFxv_1429 or SFxv_0441 or SFxv_0483a or SFxv_1611

8. Stearoyl-CoA hydrolase, EC 3.1.2.2, 3.1.2.20
   H2O + stearoyl-CoA(4-) <-> H(+) + CoA + stearate  (intracellular)
   Genes: SFxv_0441 or SFxv_0483a

9. Oleoyl-CoA hydrolase, EC 3.1.2.-, 3.1.2.2, 3.1.2.20
   H2O + oleoyl-CoA(4-) <-> H(+) + CoA + oleate  (intracellular)
   Genes: SFxv_0441 or SFxv_0483a

10. R07935, EC 4.2.1.-, 4.2.1.74
   H2O + (2E,6Z,9Z,12Z,15Z,18Z,21Z)-Tetracosahepta-2,6,9,12,15,18,21-enoyl- CoA <-> (6Z,9Z,12Z,15Z,18Z,21Z)-3-Hydroxytetracosahexa-6,9,12,15,18,21- enoyl-CoA  (intracellular)
   Genes: SFxv_2664 or SFxv_4275

Subsystem: Biosynthesis of unsaturated fatty acids